Organism: Bacteroides caccae ATCC 43185
Category: Metabolite Pathway / Metabolic
Propagated by homology from SMP0002073

## Description
The pathway begins with the introduction of deoxycytidine into the cytosol, either through a nupG symporter or a nupC symporter. Once inside it is deaminated when reacting with a water molecule, a hydrogen ion and a deoxycytidine deaminase resulting in the release of an ammonium and a deoxyuridine. Deoxyuridine can also be imported through a nupG symporter or a nupC symporter. Deoxyuridine can react with an ATP through a deoxyuridine kinase resulting in the release of a ADP , a hydrogen ion and a dUMP. Deoxyuridine can also react with a phosphate through a uracil phosphorylase resulting in the release of a uracil and a deoxy-alpha-D-ribose 1-phosphate. This compound in turn reacts with a thymine through a thymidine phosphorylase resulting in the release of a phosphate and a thymidine. Thymidine in turn reacts with an ATP through a thymidine kinase resulting in a release of an ADP, a hydrogen ion and a dTMP

Pathway: Salvage Pathways of Pyrimidine Deoxyribonucleotides (SMP0477206)